Methionine and cysteine metabolism in Bacillus amyloliquefaciens LL3
Subsystem of AGORA2 Bacillus amyloliquefaciens LL3, a genome-scale metabolic model of Bacillus amyloliquefaciens LL3, version 2.01. It holds 28 reactions and 24 genes.

1. O-Acetyl-L-homoserine acetate-lyase, EC 2.5.1.49
   O-Acetyl-L-homoserine + Reduced thioredoxin + thiosulfate(2-) <-> Acetate + H+ + L-homocysteine + Sulfite + Oxidized thioredoxin  (cytosol)
   Genes: LL3_RS06145

2. cysteine synthase (Thiosulfate), EC 2.5.1.47
   O-Acetyl-L-serine + Reduced thioredoxin + thiosulfate(2-) <-> Acetate + L-cysteine + H+ + Sulfite + Oxidized thioredoxin  (cytosol)
   Genes: LL3_RS14645 or LL3_RS00435

3. Cysteine Desulfhydrase, EC 4.4.1.1
   L-cysteine + H2O -> Hydrogen sulfide + Ammonium + Pyruvate  (cytosol)
   Genes: LL3_RS13335 or (LL3_RS15345 or LL3_RS06150)

4. O-acetylhomoserine (thiol)-lyase, EC 2.5.1.49
   O-Acetyl-L-homoserine + Hydrogen sulfide -> Acetate + H+ + L-homocysteine  (cytosol)
   Genes: LL3_RS06145

5. Cystathionine Beta-Synthase, EC 4.2.1.22
   L-homocysteine + L-serine -> L-cystathionine + H2O  (cytosol)
   Genes: LL3_RS13340

6. Cystathionine G-Lyase, EC 4.4.1.1
   L-cystathionine + H2O -> 2-Oxobutanoate + L-cysteine + Ammonium  (cytosol)
   Genes: LL3_RS13335

7. O-succinylhomoserine lyase (elimination), reversible, EC 4.2.99.9
   H2O + O-Succinyl-L-homoserine <-> 2-Oxobutanoate + H+ + Ammonium + Succinate  (cytosol)
   Genes: LL3_RS06145

8. O-succinylhomoserine lyase reversible, EC 4.2.99.9
   L-cysteine + O-Succinyl-L-homoserine <-> L-cystathionine + H+ + Succinate  (cytosol)
   Genes: LL3_RS06145

9. cystathionine b-lyase, EC 4.4.1.8
   L-cystathionine + H2O -> L-homocysteine + Ammonium + Pyruvate  (cytosol)
   Genes: LL3_RS06150 or LL3_RS15345

10. homocysteine S-methyltransferase, EC 2.1.1.10
   S-Adenosyl-L-methionine + L-homocysteine -> S-Adenosyl-L-homocysteine + H+ + L-methionine  (cytosol)
   Genes: LL3_RS01225

11. Methyltransferase, EC 2.1.1.-
   5 Methyltetrahydropteroyltri L glutamate + S-Adenosyl-L-homocysteine + H+ <-> S-Adenosyl-L-methionine + Tetrahydropteroyltri L glutamate  (cytosol)
   Genes: LL3_RS06830

12. S-Adenosyl-L-methionine DNA cytosine-5--methyltransferase
   S-Adenosyl-L-methionine + DNA cytosine -> S-Adenosyl-L-homocysteine + DNA 5-methylcytosine + H+  (cytosol)
   Genes: LL3_RS13350

13. S-adenosylhomocysteine nucleosidase reversible, EC 3.2.2.9
   S-Adenosyl-L-homocysteine + H2O <-> Adenine + S-Ribosyl-L-homocysteine  (cytosol)
   Genes: LL3_RS13345 and LL3_RS13345

14. S-ribosylhomocysteine cleavage enzyme, EC 4.4.1.21
   S-Ribosyl-L-homocysteine -> 4,5-dihydroxy-2,3-pentanedione + L-homocysteine  (cytosol)
   Genes: LL3_RS14925

15. Homocysteine Methyltransferase, EC 2.1.1.10
   L-homocysteine + S-Methyl-L-methionine -> H+ + 2 L-methionine  (cytosol)
   Genes: LL3_RS01225

16. Methionine Adenosyltransferase, EC 2.5.1.6
   ATP + H2O + L-methionine -> S-Adenosyl-L-methionine + phosphate + Diphosphate  (cytosol)
   Genes: LL3_RS14865

17. L-methionine-S-oxide reductase, reversible, EC 1.8.4.13, 1.8.4.14
   L-Methionine Sulfoxide + Reduced thioredoxin <-> H2O + L-methionine + Oxidized thioredoxin  (cytosol)
   Genes: LL3_RS10300

18. 5 methyltetrahydropteroyltriglutamate homocysteine S methyltransferase, EC 2.1.1.14
   5 Methyltetrahydropteroyltri L glutamate + L-homocysteine -> L-methionine + Tetrahydropteroyltri L glutamate  (cytosol)
   Genes: LL3_RS06830

19. O-Acetyl-L-homoserine succinate-lyase (adding cysteine), EC 2.5.1.48
   O-Acetyl-L-homoserine + L-cysteine -> Acetate + L-cystathionine + H+  (cytosol)
   Genes: LL3_RS06145

20. cysteine synthase, EC 2.5.1.47
   O-Acetyl-L-serine + Hydrogen sulfide -> Acetate + L-cysteine + H+  (cytosol)
   Genes: LL3_RS00435 or LL3_RS14645

21. 2-Hydroxy-3-keto-5-methylthiopentenyl-1-phosphate isomerase, EC 5.3.2.5
   2-Hydroxy-3-keto-5-methylthiopentenyl-1-phosphate -> 2,3-diketo-5-methylthio-1-phosphopentane  (cytosol)
   Genes: LL3_RS06985

22. Acireductone Synthase (Homo Sapiens)
   2,3-diketo-5-methylthio-1-phosphopentane + H2O -> 1,2-Dihydroxy-5-(Methylthio)Pent-1-En-3-One + H+ + phosphate  (cytosol)
   Genes: LL3_RS06990

23. Acireductone Dixoygenase 1 (Homo Sapiens)
   1,2-Dihydroxy-5-(Methylthio)Pent-1-En-3-One + O2 -> 2-keto-4-methylthiobutyrate + Formate + H+  (cytosol)
   Genes: LL3_RS07000

24. 2-keto-4-methylthiobutyrate transamination, EC 2.6.1.5, 2.6.1.57
   2-keto-4-methylthiobutyrate + L-glutamate -> 2-Oxoglutarate + L-methionine  (cytosol)
   Genes: LL3_RS06980 or LL3_RS18665

25. homoserine O-succinyltransferase, EC 2.3.1.46
   L-homoserine + Succinyl-CoA -> CoA + O-Succinyl-L-homoserine  (cytosol)
   Genes: LL3_RS10395

26. RE3009C
   Phosphoadenosine phosphosulfate + Reduced thioredoxin -> 2 H+ + adenosine 3,5-bismonophosphate(4-) + Sulfite + Oxidized thioredoxin  (cytosol)
   Genes: LL3_RS08145 and LL3_RS08145

27. Serine acetyltransferase (EC 2.3.1.30)
   Acetyl-CoA + L-serine -> O-Acetyl-L-serine + CoA  (cytosol)
   Genes: LL3_RS00550

28. L-Serine Ammonia-Lyase Ec:4.3.1.17
   L-serine -> Ammonium + Pyruvate  (cytosol)
   Genes: LL3_RS08295 and LL3_RS08290